Propanoate metabolism in an organism or community that the file does not name
Subsystem of SRR9205939.asm1 (Gibbons-Lab/2021_microbiome_course_data), a genome-scale metabolic model of an organism or community that the file does not name. It holds 5 reactions and 3 genes.
The model file names no subsystems; reactions are grouped by the subsystem or pathway that their identifiers have in BiGG, VMH, KEGG or MetaCyc, so a group may be only a fragment of its pathway.

1. Acetyl-CoA synthase (propionate) (ACS2), EC 6.2.1.17
   ATP + CoA + Propionate (n-C3:0) → AMP + Propanoyl-CoA + Diphosphate  (cytosol)
   Genes: k141_0_3

2. PACPT_1
   CoA + Propionyladenylate ⇌ AMP + Propanoyl-CoA  (cytosol)
   Genes: k141_0_3

3. Propionyl-CoA carboxylase (PPCOAC), EC 6.4.1.3
   ATP + Bicarbonate + Propanoyl-CoA → ADP + H+ + (S)-Methylmalonyl-CoA + Phosphate  (cytosol)
   Genes: k141_86_42 or k141_89_162

4. APAT_1
   ATP + Propionate (n-C3:0) ⇌ Propionyladenylate + Diphosphate  (cytosol)
   Genes: k141_0_3

5. (S)-Methylmalonate semialdehyde:NAD+ oxidoreductase (CoA-propanoylating) (MMTSAO), EC 1.2.1.27
   CoA + (S)-Methylmalonate semialdehyde + NAD+ → CO2 + NADH + Propanoyl-CoA  (cytosol)